Pentose and glucuronate interconversions in Parabacteroides nov ERR1203954
Subsystem of AGORA2 Parabacteroides nov ERR1203954, a genome-scale metabolic model of Parabacteroides nov ERR1203954, version 2.01. It holds 8 reactions and 9 genes.
Reactions are grouped by the subsystem they have in other AGORA2 strains.

- D-ribulose 5-phosphate(2-) <-> D-Arabinose 5-phosphate in the cytoplasm. arabinose-5-phosphate isomerase (EC 5.3.1.13), encoded by ERR1203954.contigs.RAST.CDS.1175.
- D-glucuronate <-> D-Fructuronate in the cytoplasm. glucuronate isomerase (D-glucuronate) (EC 5.3.1.12), encoded by ERR1203954.contigs.RAST.CDS.120.
- D-Mannonate + Nicotinamide adenine dinucleotide <-> D-Fructuronate + proton + Nicotinamide adenine dinucleotide - reduced in the cytoplasm. Mannonate oxidoreductase (EC 1.1.1.57), encoded by ERR1203954.contigs.RAST.CDS.2317.
- D-Galacturonate <-> D-Tagaturonate in the cytoplasm. glucuronate isomerase (D-galacturonate) (EC 5.3.1.12), encoded by ERR1203954.contigs.RAST.CDS.120.
- D-Mannonate -> 2-Dehydro-3-deoxy-D-gluconate + Water in the cytoplasm. D-mannonate hydrolyase (EC 4.2.1.8), encoded by ERR1203954.contigs.RAST.CDS.2316.
- 2-Dehydro-3-deoxy-D-gluconate + ATP -> 2-Dehydro-3-deoxy-D-gluconate 6-phosphate + ADP + proton in the cytoplasm. 2-dehydro-3-deoxygluconokinase (EC 2.7.1.178, 2.7.1.45), encoded by ERR1203954.contigs.RAST.CDS.118 or ERR1203954.contigs.RAST.CDS.3631 or ERR1203954.contigs.RAST.CDS.3633.
- ATP + L-xylulose <-> ADP + proton + L-Xylulose 1-phosphate in the cytoplasm. Rhamnulokinase (EC 2.7.1.5), encoded by ERR1203954.contigs.RAST.CDS.4718.
- aldehydo-D-xylose <-> D-xylulose in the cytoplasm. xylose isomerase (EC 5.3.1.5), encoded by ERR1203954.contigs.RAST.CDS.3495.